One subsystem of bin20.mdl (vicru93/Community-scale-metabolic-modelling-in-AD), a genome-scale metabolic model of an organism or community that the file does not name: 11 reactions and 21 genes.
The model file names no subsystems; reactions are grouped by the subsystem or pathway that their identifiers have in BiGG, VMH, KEGG or MetaCyc, so a group may be only a fragment of its pathway.

1. 5-Amino-2-oxopentanoate:2-oxoglutarate aminotransferase, EC 2.6.1.9
   2-Oxoglutarate + L-histidinol-phosphate ⇌ L-Glutamate + imidazole acetol-phosphate  (cytosol)
   Genes: bin20_SPAdes_re-assembly_contigs.fa_assembly.RAST.CDS.2170 and bin20_SPAdes_re-assembly_contigs.fa_assembly.RAST.CDS.2517_mRNA and bin20_SPAdes_re-assembly_contigs.fa_assembly.RAST.CDS.2517
   Rhea 23747; KEGG R03243; MetaNetX MNXR95852

2. 1-(5-phospho-D-ribosyl)-ATP:diphosphate phospho-alpha-D-ribosyl-transferase, EC 2.4.2.17
   ATP + PRPP → PPi + H+ + Phosphoribosyl-ATP  (cytosol)
   Genes: bin20_SPAdes_re-assembly_contigs.fa_assembly.RAST.CDS.2519
   Rhea 18476; KEGG R01071; MetaNetX MNXR139023, MNXR96132

3. Phosphoribosyl-ATP pyrophosphohydrolase, EC 3.6.1.31
   H2O + Phosphoribosyl-ATP → PPi + 2 H+ + Phosphoribosyl-AMP  (cytosol)
   Genes: bin20_SPAdes_re-assembly_contigs.fa_assembly.RAST.CDS.1188
   Rhea 22829, 22831; KEGG R04035; MetaNetX MNXR139237, MNXR103155

4. 1-(5-phospho-D-ribosyl)-AMP 1,6-hydrolase, EC 3.5.4.19
   H2O + Phosphoribosyl-AMP ⇌ phosphoribosylformiminoaicar-phosphate  (cytosol)
   Genes: bin20_SPAdes_re-assembly_contigs.fa_assembly.RAST.CDS.1189 and bin20_SPAdes_re-assembly_contigs.fa_assembly.RAST.CDS.1188 and bin20_SPAdes_re-assembly_contigs.fa_assembly.RAST.CDS.1189_mRNA
   Rhea 20050, 20052; KEGG R04037; MetaNetX MNXR103154

5. N-(5'-Phospho-D-ribosylformimino)-5-amino-1- (5''-phospho-D-ribosyl)-4-imidazolecarboxamide ketol-isomerase, EC 5.3.1.16
   H+ + phosphoribosylformiminoaicar-phosphate ⇌ phosphoribulosylformimino-AICAR-phosphate  (cytosol)
   Genes: bin20_SPAdes_re-assembly_contigs.fa_assembly.RAST.CDS.2291 and bin20_SPAdes_re-assembly_contigs.fa_assembly.RAST.CDS.2291_mRNA
   Rhea 15472, 15470; KEGG R04640; MetaNetX MNXR103169

6. Imidazole-glycerol-3-phosphate synthase, EC 4.3.2.10, 4.1.3.-, 2.4.2.-
   L-Glutamine + phosphoribulosylformimino-AICAR-phosphate → L-Glutamate + 2 H+ + D-erythro-imidazol-glycerol-phosphate + AICAR  (cytosol)
   Genes: bin20_SPAdes_re-assembly_contigs.fa_assembly.RAST.CDS.131_mRNA and bin20_SPAdes_re-assembly_contigs.fa_assembly.RAST.CDS.2292 and bin20_SPAdes_re-assembly_contigs.fa_assembly.RAST.CDS.2292_mRNA and bin20_SPAdes_re-assembly_contigs.fa_assembly.RAST.CDS.131
   Rhea 24796, 24795; KEGG R04558; MetaNetX MNXR100811

7. D-erythro-1-(Imidazol-4-yl)glycerol 3-phosphate hydro-lyase, EC 4.2.1.19
   D-erythro-imidazol-glycerol-phosphate → H2O + imidazole acetol-phosphate  (cytosol)
   Genes: bin20_SPAdes_re-assembly_contigs.fa_assembly.RAST.CDS.2294_mRNA and bin20_SPAdes_re-assembly_contigs.fa_assembly.RAST.CDS.2294
   Rhea 11041, 11043; KEGG R03457; MetaNetX MNXR100813

8. L-Histidinol-phosphate phosphohydrolase, EC 3.1.3.15
   H2O + L-histidinol-phosphate → Phosphate + L-Histidinol  (cytosol)
   Genes: bin20_SPAdes_re-assembly_contigs.fa_assembly.RAST.CDS.2214 and bin20_SPAdes_re-assembly_contigs.fa_assembly.RAST.CDS.2214_mRNA
   Rhea 14466, 14468; KEGG R03013; MetaNetX MNXR100642

9. L-Histidinol:NAD+ oxidoreductase, EC 1.1.1.23
   NAD + L-Histidinol ⇌ NADH + H+ + L-Histidinal  (cytosol)
   Genes: bin20_SPAdes_re-assembly_contigs.fa_assembly.RAST.CDS.2518_mRNA and bin20_SPAdes_re-assembly_contigs.fa_assembly.RAST.CDS.2518
   Rhea 33800, 33802; KEGG R03012; MetaNetX MNXR107887

10. L-Histidinal:NAD+ oxidoreductase, EC 1.1.1.23
   H2O + NAD + L-Histidinal → NADH + 2 H+ + L-Histidine  (cytosol)
   Genes: bin20_SPAdes_re-assembly_contigs.fa_assembly.RAST.CDS.2518_mRNA and bin20_SPAdes_re-assembly_contigs.fa_assembly.RAST.CDS.2518
   Rhea 33806, 33804; KEGG R01163; MetaNetX MNXR106847

11. 4-imidazolone-5-propanoate amidohydrolase, EC 3.5.2.7
   H2O + H+ + 4-Imidazolone-5-propanoate → N-Formimino-L-glutamate  (cytosol)
   Genes: bin20_SPAdes_re-assembly_contigs.fa_assembly.RAST.CDS.265 and bin20_SPAdes_re-assembly_contigs.fa_assembly.RAST.CDS.265_mRNA
   Rhea 23661, 23663; KEGG R02288; MetaNetX MNXR137949

Genes: bin20_SPAdes_re-assembly_contigs.fa_assembly.RAST.CDS.2170, bin20_SPAdes_re-assembly_contigs.fa_assembly.RAST.CDS.2517_mRNA, bin20_SPAdes_re-assembly_contigs.fa_assembly.RAST.CDS.2517, bin20_SPAdes_re-assembly_contigs.fa_assembly.RAST.CDS.2519, bin20_SPAdes_re-assembly_contigs.fa_assembly.RAST.CDS.2214, bin20_SPAdes_re-assembly_contigs.fa_assembly.RAST.CDS.2214_mRNA, bin20_SPAdes_re-assembly_contigs.fa_assembly.RAST.CDS.2518_mRNA, bin20_SPAdes_re-assembly_contigs.fa_assembly.RAST.CDS.2518, bin20_SPAdes_re-assembly_contigs.fa_assembly.RAST.CDS.1189, bin20_SPAdes_re-assembly_contigs.fa_assembly.RAST.CDS.1188, bin20_SPAdes_re-assembly_contigs.fa_assembly.RAST.CDS.1189_mRNA, bin20_SPAdes_re-assembly_contigs.fa_assembly.RAST.CDS.2291, bin20_SPAdes_re-assembly_contigs.fa_assembly.RAST.CDS.2291_mRNA, bin20_SPAdes_re-assembly_contigs.fa_assembly.RAST.CDS.265, bin20_SPAdes_re-assembly_contigs.fa_assembly.RAST.CDS.265_mRNA, bin20_SPAdes_re-assembly_contigs.fa_assembly.RAST.CDS.131_mRNA, bin20_SPAdes_re-assembly_contigs.fa_assembly.RAST.CDS.2292, bin20_SPAdes_re-assembly_contigs.fa_assembly.RAST.CDS.2292_mRNA, bin20_SPAdes_re-assembly_contigs.fa_assembly.RAST.CDS.131, bin20_SPAdes_re-assembly_contigs.fa_assembly.RAST.CDS.2294_mRNA, bin20_SPAdes_re-assembly_contigs.fa_assembly.RAST.CDS.2294

Subsystem: Histidine metabolism